28131.19 (emmamglass/ProbioticsAndWomensHealth), a genome-scale metabolic model of Prevotella intermedia: subsystems with one or two reactions
The model file names no subsystems; reactions are grouped by the subsystem or pathway that their identifiers have in BiGG, VMH, KEGG or MetaCyc, so a group may be only a fragment of its pathway.
Gene identifiers with a prefix, such as alg:AQULUS_11450, appear to be sequence matches in KEGG and can belong to other species.

- H2CO3 + H+ <=> CO2 + H2O in the cytosol. Carbonic acid hydro-lyase (EC 4.2.1.1), encoded by alg:AQULUS_11450.
Subsystem: cyanate degradation

- D-fructose-6-phosphate + Glyceraldehyde3-phosphate <=> D-Xylulose5-phosphate + D-Erythrose4-phosphate in the cytosol. Transketolase, Putative (EC 2.2.1.1), encoded by pit:PIN17_A1360.
- Glycerone-phosphate + D-Erythrose4-phosphate <=> Sedoheptulose 1,7-bisphosphate in the cytosol. Sedoheptulose 1,7-Bisphosphate D-Glyceraldehyde-3-Phosphate-Lyase (EC 4.1.2.-, 4.1.2.13), encoded by pit:PIN17_A1057.
Subsystem: Carbon fixation in photosynthetic organisms

- Perillyl alcohol + NAD <=> Perillaldehyde + NADH + H+ in the cytosol. Perillyl-alcohol:NAD+ oxidoreductase (EC 1.1.1.144), encoded by ag:AAC25032.
- (4S,7R)-4-Isopropenyl-7-methyl-2-oxo-oxepanone + H2O => (3S)-6-Hydroxy-3-isopropenyl-heptanoate + H+ in the cytosol. 4-isopropenyl-7-methyloxepan-2-one lactonohydrolase (EC 3.1.1.83), encoded by lmoi:VV02_08280.
Subsystem: Limonene and pinene degradation

- Butyryl-CoA + Phosphate <=> Butanoylphosphate + CoA in the cytosol. Butanoyl-Coa:Phosphate Butanoyltransferase (EC 2.3.1.19), encoded by pmz:HMPREF0659_A5763.
- Butyrate + ATP <=> ADP + Butanoylphosphate in the cytosol. Atp:Butanoate 1-Phosphotransferase (EC 2.7.2.7), encoded by pit:PIN17_0107.
Subsystem: Butanoate metabolism

- 3-Ketolactose + H2O <=> beta-D-Glucose + 3-Keto-beta-D-galactose in the cytosol. 3-Ketolactose Hydrolase (EC 3.2.1.23), encoded by lrs:PX52LOC_03356 or wfu:AXE80_07980 or alus:STSP2_02529 or pru:PRU_1522.
Subsystem: lactose degradation II

- dTDP-4-oxo-6-deoxy-D-glucose <=> TDP-3-keto-6-deoxy--alphaD-galactose in the cytosol. Dtdp-4-Dehydro-6-Deoxy-Alpha-D-Glucopyranose:Dtdp-3-Dehydro-6-Deoxy-Alpha-D-Galactopyranose Isomerase (EC 5.3.2.3), encoded by ag:AAS55720.
- dTDP-3-amino-3,6-dideoxy-alpha-D-galactopyranose + 2-Oxoglutarate <=> TDP-3-keto-6-deoxy--alphaD-galactose + L-Glutamate in the cytosol. Dtdp-3-Amino-3,6-Dideoxy-Alpha-D-Galactopyranose:2-Oxoglutarate Aminotransferase (EC 2.6.1.90), encoded by ag:AAS55722.
Subsystem: dTDP-3-acetamido-alpha-D-fucose biosynthesis

- Acrylamide + H2O => Acrylate + NH3 in the cytosol. Acrylamidase (EC 3.5.1.4), encoded by lagg:B0E33_10030.
Subsystem: Styrene degradation

- Indole-3-acetamide + H2O => Indoleacetate + NH3 in the cytosol. Indole Acetamide Hydrolase (EC 3.5.1.4), encoded by lagg:B0E33_10030.
- L-Tryptophan + H2O <=> indol + NH3 + Pyruvate in the cytosol. L-Tryptophan Indole-Lyase (Deaminating; Pyruvate-Forming) (EC 4.1.99.1), encoded by pit:PIN17_A1377.
Subsystem: Tryptophan metabolism

- Benzamide + H2O => Benzoate + NH3 in the cytosol. Acylamide aminohydrolase (EC 3.5.1.4), encoded by lagg:B0E33_10030.
Subsystem: Aminobenzoate degradation

- Undecaprenylphosphate + UDP-N-acetylglucosamine <=> Undecaprenyl diphospho N-acetyl-glucosamine + UMP in the cytosol. Udp-N-Acetyl-D-Glucosamine:Undecaprenyl-Phosphate N-Acetyl-D-Glucosamine Phosphotransferase (EC 2.7.8.33), encoded by ffa:FFWV33_16615 or pit:PIN17_A1788 or gur:Gura_3046.
Subsystem: enterobacterial common antigen biosynthesis

- CTP + Ribitol 5-phosphate <=> CDP-ribitol + PPi in the cytosol. CTP:D-ribitol-5-phosphate cytidylyltransferase (EC 2.7.7.40), encoded by pit:PIN17_A0151.
Subsystem: Pentose and glucuronate interconversions

- 5-Fluoromuconolactone + H2O <=> F- + 2 H+ + Maleylacetate in the cytosol. 5-fluoromuconolactone lactonohydrolase (EC 3.1.1.45), encoded by thc:TCCBUS3UF1_17280 or llu:AKJ09_01258.
- 4-Fluoromuconolactone + H2O <=> 2 H+ + F- + Maleylacetate in the cytosol. 4-fluoromuconolactone lactonohydrolase (EC 3.1.1.45), encoded by thc:TCCBUS3UF1_17280 or llu:AKJ09_01258.
Subsystem: Fluorobenzoate degradation

- ribose-5-phosphate + Aminofructose 6-phosphate <=> Iminoerythrose 4-phosphate + Sedoheptulose7-phosphate in the cytosol. 1-deoxy-1-imino-D-erythrose 4-phosphate synthase (EC 2.2.1.1), encoded by pit:PIN17_A1360.
Subsystem: Biosynthesis of ansamycins

- 1-Hydroxy-2-naphthoate + O2 => cis-2'-Carboxybenzalpyruvate + H+ in the cytosol. 1-hydroxy-2-naphthoate:oxygen 1,2-oxidoreductase (decyclizing) (EC 1.13.11.38), encoded by mye:AB431_15665.
Subsystem: Polycyclic aromatic hydrocarbon degradation

- 15(S)-HPETE + 2 GSH => Oxidized glutathione + 15(S)-HETE + H2O in the cytosol. Glutathione: 15-HPETE oxidoreductase (EC 1.11.1.9), encoded by pit:PIN17_A1406 or pit:PIN17_A0601.
- 5(S)-HPETE + 2 GSH => 5-HETE + H2O + Oxidized glutathione in the cytosol. Glutathione: 5-HPETE oxidoreductase (EC 1.11.1.9), encoded by pit:PIN17_A1406 or pit:PIN17_A0601.
Subsystem: Arachidonic acid metabolism

- Dolichyl phosphate + H+ + GDP-mannose <=> Dolichyl phosphate D-mannose + GDP in the cytosol. GDPmannose:dolichyl-phosphate O-beta-D-mannosyltransferase (EC 2.4.1.83), encoded by dvm:DvMF_0756 or pit:PIN17_A1170.
Subsystem: N-Glycan biosynthesis

- NAD + CoA + Pyruvate <=> NADH + CO2 + Acetyl-CoA in the cytosol. Pyruvate Dehydrogenase (EC 1.2.1.-, 1.2.1.M10, 1.2.4.1), encoded by pit:PIN17_A1430.
Subsystem: pyruvate fermentation to acetate and lactate I

- NAD + CoA + 2-Oxoglutarate <=> NADH + CO2 + Succinyl-CoA in the cytosol. 2-Oxoglutarate dehydrogenase complex (EC 1.2.1.M9, 1.2.4.2, 1.8.1.4), encoded by pit:PIN17_A1430.
Subsystem: superpathway of cytosolic glycolysis (plants), pyruvate dehydrogenase and TCA cycle

- Molybdate + 5'-O-{[({[(5aR,8R,9aR)-2-amino-4-oxo-6-sulfanyl-7-sulfido-3,5,5a,8,9a,10-hexahydro-4H-pyrano[3,2-g]pteridin-8-yl]methoxy}phosphinato)oxy]phosphinato}adenosine + H+ <=> Mo-molybdopterin + H2O + AMP in the cytosol. Adenylyl-Molybdopterin:Molybdate Molybdate Transferase (Amp-Forming) (EC 2.10.1.1), encoded by aai:AARI_04680 or iva:Isova_2221.
Subsystem: molybdenum cofactor biosynthesis

- 3-Oxostearoyl-CoA + NADPH + H+ <=> 3-Hydroxystearoyl-CoA + NADP in the cytosol. rxn07573 (EC 1.1.1.-), encoded by pit:PIN17_0326 or bstl:BBJ41_16860.
Subsystem: Biosynthesis of unsaturated fatty acids

- D-Ribulose5-phosphate <=> D-Arabinose5-phosphate in the cytosol. D-Arabinose-5-Phosphate Aldose-Ketose-Isomerase (EC 5.3.1.13), encoded by top:TOPB45_0196 or pit:PIN17_A1816.
Subsystem: superpathway of (Kdo)2-lipid A biosynthesis

- Clavulanate-9-aldehyde + NADPH + H+ <=> Clavulanate + NADP in the cytosol. clavulanate:NADP+ oxidoreductase, encoded by sclf:BB341_07840.
Subsystem: Clavulanic acid biosynthesis

- Estrone 3-sulfate + H2O => Estrone + Sulfate + H+ in the cytosol. Estrone 3-sulfate sulfohydrolase (EC 3.1.6.1, 3.1.6.2), encoded by meku:HUW50_24125.
Subsystem: Steroid hormone biosynthesis

- beta-D-Glucosyl-2-coumarinate + H2O <=> 2-Coumarinate + beta-D-Glucose in the cytosol. Beta-D-Glucosyl-2-Coumarinate Glucohydrolase (EC 3.2.1.21), encoded by lxy:O159_27230.
- 5-Hydroxyferuloyl-CoA + S-Adenosyl-L-methionine <=> Sinapoyl-CoA + S-Adenosyl-homocysteine + H+ in the cytosol. S-Adenosyl-L-Methionine:Caffeoyl-Coa 3-O-Methyltransferase (EC 2.1.1.104), encoded by pit:PIN17_A0739.
Subsystem: Phenylpropanoid biosynthesis

- ATP + Acetate <=> Acetylphosphate + ADP in the cytosol. Acetate Kinase (Ec:2.7.2.1) (EC 2.7.2.15), encoded by pit:PIN17_A0745.
- Phosphate + Acetyl-CoA <=> CoA + Acetylphosphate in the cytosol. Acetyl-Coa:Phosphate Acetyltransferase (EC 2.3.1.8), encoded by pit:PIN17_A0746.
Subsystem: Taurine and hypotaurine metabolism

- N-(6-Aminohexanoyl)-6-aminohexanoate + H2O <=> 2 Epsilcapramine in the cytosol. N-(6-Aminohexanoyl)-6-aminohexanoate amidohydrolase (EC 3.5.1.46), encoded by arr:ARUE_c40930.
Subsystem: nylon-6 oligomer degradation

- Ethyne + H2O + ATP + H+ + Reducedferredoxin <=> Ethylene + ADP + Phosphate + Oxidizedferredoxin in the cytosol. Reduced Ferredoxin:Acetylene Oxidoreductase (Atp-Hydrolysing) (EC 1.18.6.1), encoded by cki:Calkr_1798.
Subsystem: Chloroalkane and chloroalkene degradation

- FMNH2 + NAD <=> NADH + FMN + H+ in the cytosol. FMNH2:NAD+ oxidoreductase (EC 1.5.1.-, 1.5.1.29, 1.5.1.39), encoded by pdn:HMPREF9137_2494.
- NADPH + FMN + H+ <=> NADP + FMNH2 in the cytosol. FMN reductase (EC 1.5.1.-, 1.5.1.29, 1.5.1.38), encoded by pdn:HMPREF9137_2494.
Subsystem: Butirosin and neomycin biosynthesis

- Phytate + H2O <=> Inositol 1,2,4,5,6-pentakisphosphate + Phosphate in the cytosol. Myo-Inositol-Hexaphosphate 3-Phosphohydrolase (EC 3.1.3.62, 3.1.3.8), encoded by cmp:Cha6605_2480.
- scyllo-Inositol + NAD <=> 2-Inosose + NADH + H+ in the cytosol. Scyllo-Inositol:Nad+ Oxidoreductase (EC 1.1.1.-, 1.1.1.370), encoded by psac:PSM36_1243.
Subsystem: Inositol phosphate metabolism

- CMP-KDO + kdo2-lipid iva <=> Kdo3-lipid IVA + CMP + H+ in the cytosol. Cmp-3-Deoxy-D-Manno-Oct-2-Ulosonate:(Kdo)2-Lipid Iva 3-Deoxy-D-Manno-Oct-2-Ulosonate Transferase [(2->8) Glycosidic Bond-Forming] (EC 2.4.99.14), encoded by pit:PIN17_A0931.
Subsystem: Kdo transfer to lipid IVA III (Chlamydia)

- O-Acetyl-L-serine + Selenide <=> Selenocysteine + Acetate in the cytosol. O3-Acetyl-L-serine acetate-lyase (adding hydrogen sulfide) (EC 2.5.1.47), encoded by pfla:Pflav_073950.
Subsystem: superpathway of seleno-compound metabolism

- Apoprotein + Octanoyl-ACP <=> Protein N6-(octanoyl)lysine + H+ + ACP in the cytosol. octanoyl-[acp]:protein N6-octanoyltransferase (EC 2.3.1.181), encoded by pcre:NCTC12858_00622.
Subsystem: Lipoic acid metabolism

- 3-Fumarylpyruvate + H2O => Pyruvate + H+ + Fumarate in the cytosol. 3-Fumarylpyruvate Fumarylhydrolase (EC 3.7.1.-, 3.7.1.20, 3.7.1.5), encoded by bfb:VU15_18020.
- 2 p-hydroxyphenylpyruvate + O2 => 2 4-Hydroxyphenylacetate + 2 CO2 in the cytosol. 4-Hydroxyphenylpyruvate:oxygen oxidoreductase (decarboxylating) (EC 1.2.3.13), no gene assigned.
Subsystem: Tyrosine metabolism

- L-Ascorbate 6-phosphate + H2O <=> 3-keto-L-gulonate-6-phosphate in the cytosol. L-ascorbate 6-phosphate lactonase (EC 3.1.1.-), encoded by meku:HUW50_17530.
- L-Gulonolactone + H2O <=> Gulonate + H+ in the cytosol. L-Gulono-1,4-lactone lactonohydrolase (EC 3.1.1.17, 3.1.1.25), encoded by add:HUW48_06260.
Subsystem: Ascorbate and aldarate metabolism

- 2-Oxepanone + H2O => 6-Hydroxyhexanoate + H+ in the cytosol. epsilon-Caprolactone lactonohydrolase (EC 3.1.1.-, 3.1.1.17), encoded by add:HUW48_06260 or lmoi:VV02_08280.
Subsystem: Caprolactam degradation

- Isopentenyldiphosphate + Farnesyldiphosphate => trans,trans,cis-Geranylgeranyl diphosphate + PPi + H+ in the cytosol. Farnesyl Diphosphate:Isopentenyl Diphosphate Farnesyl Cistransferase (EC 2.5.1.-), no gene assigned.
Subsystem: rubber biosynthesis

- Pyruvate + L-Aspartate4-semialdehyde => Dihydrodipicolinate + 2 H2O + H+ in the cytosol. L-Aspartate-4-Semialdehyde Hydro-Lyase (Adding Pyruvate And Cyclizing) (EC 4.2.1.52), no gene assigned.
Subsystem: L-lysine biosynthesis I

- Undecaprenyl diphospho N-acetyl-glucosamine + UDP-N-acetyl-D-mannosamine <=> N-Acetyl-beta-D-mannosaminyl-1,4-N-acetyl-D- glucosaminyldiphosphoundecaprenol + UDP in the cytosol. Udp-N-Acetyl-D-Mannosamine:N-Acetyl-Beta-D-Glucosaminyldiphosphoundecaprenol Beta-1,4-N-Acetylmannosaminyltransferase (EC 2.4.1.187), no gene assigned.
Subsystem: poly(ribitol phosphate) wall teichoic acid biosynthesis I (B. subtilis)

- Nitrite [extracellular] + Nitrate [extracellular] <=> Nitrate [cytosol] + Nitrite [cytosol]. nitrate transport in via nitrite antiport, no gene assigned.
Subsystem: nitrate reduction I (denitrification)

- Geranyldiphosphate => (-)-beta-Phellandrene + PPi + H+ in the cytosol. (-)-Beta-Phellandrene Synthase (EC 4.2.3.52), no gene assigned.
Subsystem: oleoresin monoterpene volatiles biosynthesis

- 4-Hydroxyphenylacetate + H2O <=> Quinol + Acetate in the cytosol. 4-Hydroxyphenylacetate Hydrolase (EC 3.1.1.-, 3.1.1.2), no gene assigned.
Subsystem: Bisphenol degradation

- Allysine + NAD(P)+ + H2O <=> NADH-P-OR-NOP + 2 H+ + L-2-Aminoadipate in the cytosol. L-Alpha-Aminoadipate Delta-Semialdehyde:Nad+ Oxidoreductase (EC 1.2.1.31), no gene assigned.
Subsystem: L-lysine degradation XI (mammalian)

- NAD + CoA + 4MOP <=> Isovaleryl-CoA + NADH + CO2 in the cytosol. 4-Methyl-2-Oxopentanoate:Nad+ Oxidoreductase (Coa-Mehtylpropanoylating) (EC 1.2.1.25), no gene assigned.
Subsystem: L-leucine degradation I

- 2 Fe2+ [extracellular] <=> 2 Fe2+ [cytosol]. RXN-9458.ce, no gene assigned.
Subsystem: iron reduction and absorption

- H+ + 5-phosphomevalonate => Isopentenyl phosphate + H2O + CO2 in the cytosol. phosphomevalonate decarboxylase, no gene assigned.
Subsystem: mevalonate pathway II (archaea)

- H2O + H+ + p-Aminophenol <=> NH3 + Quinol in the cytosol. benzene-1,4-diol synthase (EC 3.5.4.-), no gene assigned.
Subsystem: 4-aminophenol degradation

- Isobutyryl-CoA + 3 H2O + H+ + 2 Malonyl-acyl-carrierprotein- <=> (E)-8-methyl-6-nonenoate + 4 O2 + CoA + 2 ACP in the cytosol. RXN-8926, no gene assigned.
- 9 NADPH + 8 H+ + Isobutyryl-CoA + 2 Malonyl-acyl-carrierprotein- <=> 5 H2O + 9 NADP + CoA + 2 ACP + (E)-8-methyl-6-nonenoate in the cytosol. rxn41088_c, no gene assigned.
Subsystem: capsaicin biosynthesis

- 2-Oxoglutarate + L-Lysine <=> L-Glutamate + Allysine in the cytosol. L-Lysine:2-Oxoglutarate 6-Aminotransferase, no gene assigned.
Subsystem: L-lysine degradation VI

- Malonyl-acyl-carrierprotein- <=> CO2 + Acetyl-ACP in the cytosol. MALONYL-ACPDECARBOX-RXN (EC 2.3.1.-, 2.3.1.41, 4.1.1.-), no gene assigned.
Subsystem: superpathway of fatty acid biosynthesis initiation (E. coli)

- Pyruvate + H+ + 2-Oxobutyrate <=> CO2 + 2-Aceto-2-hydroxybutanoate in the cytosol. Pyruvate:2-Oxobutanoate Acetaldehydetransferase (Decarboxylating) (EC 2.2.1.6), no gene assigned.
Subsystem: Valine, leucine and isoleucine biosynthesis

- 2 NO <=> O2 + N2 in the cytosol. R09996, no gene assigned.
Subsystem: nitrite-dependent anaerobic methane oxidation

- H2O + ATP + 7 H+ + N2 + 6 Reduced-flavodoxins <=> ADP + Phosphate + 2 NH3 + 6 Oxidized-flavodoxins in the cytosol. Reduced Flavodoxin:Dinitrogen Oxidoreductase (Atp-Hydrolysing) (EC 1.19.6.1), no gene assigned.
Subsystem: nitrogen fixation II (flavodoxin)